Ubiquinone and other terpenoid-quinone biosynthesis in Yarrowia lipolytica CLIB122
Subsystem of blankName (SysBioChalmers/Yarrowia_Multifactor), a genome-scale metabolic model of Yarrowia lipolytica CLIB122. It holds 10 reactions and 10 genes.

1. 3-hexaprenyl-4,5-dihydroxybenzoate hydroxylase
   3-hexaprenyl-4-hydroxybenzoic acid + 0.5 oxygen -> 3-hexaprenyl-4,5-dihydroxybenzoic acid  (cytoplasm)

2. 4-hydroxybenzoate formation
   H2O + 4-hydroxybenzoyl-CoA -> H+_p+1 + CoA + 4-hydroxybenzoate  (mitochondrion)

3. hydroxybenzoate octaprenyltransferase
   4-hydroxybenzoate + hexaprenyl diphosphate -> diphosphate + 3-hexaprenyl-4-hydroxybenzoic acid  (mitochondrion)
   Genes: YALI0F05610g

4. 3-hexaprenyl-4-hydroxy-5-methoxybenzoate decarboxylase
   H+_p+1 + 3-hexaprenyl-4-hydroxy-5-methoxybenzoic acid -> CO2 + 2-hexaprenyl-6-methoxyphenol  (mitochondrion)

5. 2-hexaprenyl-6-methoxyphenol monooxygenase
   2-hexaprenyl-6-methoxyphenol + oxygen -> H2O + 2-hexaprenyl-6-methoxy-1,4-benzoquinone  (mitochondrion)
   Genes: YALI0F27247g and YALI0B15664g and YALI0A09042g and YALI0F27313g and YALI0C18205g and YALI0B15884g and YALI0E15224g

6. 2-hexaprenyl-6-methoxy-1,4-benzoquinone methyltransferase
   2-hexaprenyl-6-methoxy-1,4-benzoquinone + S-adenosyl-L-methionine -> H+_p+1 + 2-hexaprenyl-6-methoxy-3-methyl-1,4-benzoquinone + S-adenosyl-L-homocysteine  (mitochondrion)
   Genes: YALI0F27247g and YALI0B15664g and YALI0A09042g and YALI0F27313g and YALI0C18205g and YALI0B15884g and YALI0E15224g

7. hexaprenyldihydroxybenzoate methyltransferase
   H+_p+1 + S-adenosyl-L-methionine + 2-hexaprenyl-5-hydroxy-6-methoxy-3-methyl-1,4-benzoquinone -> S-adenosyl-L-homocysteine + ubiquinol-6  (mitochondrion)
   Genes: YALI0F27247g and YALI0B15664g and YALI0A09042g and YALI0F27313g and YALI0C18205g and YALI0B15884g and YALI0E15224g

8. quinone oxidoreductase
   H+_p+1 + NADH + 2-hexaprenyl-6-methoxy-3-methyl-1,4-benzoquinone + oxygen -> H2O + NAD + 2-hexaprenyl-5-hydroxy-6-methoxy-3-methyl-1,4-benzoquinone  (mitochondrion)
   Genes: YALI0F27247g and YALI0B15664g and YALI0A09042g and YALI0F27313g and YALI0C18205g and YALI0B15884g and YALI0E15224g

9. CAAX farnesyltransferase
   4-hydroxybenzoate + nonaprenyl diphosphate <-> 2 H+_p+1 + diphosphate + nonaprenyl 4-hydroxybenzoate  (cytoplasm)
   Genes: YALI0D14762g and YALI0B16126g

10. S-adenosyl-L-methionine:3-hexaprenyl-4,5-dihydroxylate O-methyltransferase
   S-adenosyl-L-methionine + 3-hexaprenyl-4,5-dihydroxybenzoic acid -> H+_p+1 + S-adenosyl-L-homocysteine + 3-hexaprenyl-4-hydroxy-5-methoxybenzoic acid  (mitochondrion)
   Genes: YALI0F27247g and YALI0B15664g and YALI0A09042g and YALI0F27313g and YALI0C18205g and YALI0B15884g and YALI0E15224g

Genes: YALI0F27247g, YALI0B15664g, YALI0A09042g, YALI0F27313g, YALI0C18205g, YALI0B15884g, YALI0E15224g, YALI0D14762g, YALI0B16126g, YALI0F05610g